Phosphate and sulfur in an organism or community that the file does not name
Subsystem of 978_or_mb1_mdr_rdr_dp_mb2_lib_bz_fix (JorgeAEP/JorgeEspejel_MasterThesis), a genome-scale metabolic model of an organism or community that the file does not name. It holds 7 reactions and 1 gene.
The model file names no subsystems; reactions are grouped by the subsystem or pathway that their identifiers have in BiGG, VMH, KEGG or MetaCyc, so a group may be only a fragment of its pathway.

reaction | equation | compartment | EC | gene rule | PMID
FMN dependent monooxygenase  ethanesulfonate | O2 + Ethanesulfonate + Flavin mononucleotide reduced => Acetaldehyde + FMN + H+ + H2O + Sulfite | cytosol | - | JMOCGI_03799 | -
FMN dependent monooxygenase  butanesulfonate | O2 + Butanesulfonate + Flavin mononucleotide reduced => Butanal + FMN + H+ + H2O + Sulfite | cytosol | - | JMOCGI_03799 | -
FMN dependent monooxygenase  hexanesulfonate | O2 + Flavin mononucleotide reduced + Hexanesulfonate => FMN + H+ + H2O + Sulfite + Hexanal | cytosol | - | JMOCGI_03799 | -
FMN dependent monooxygenase  taurine | O2 + Taurine + Flavin mononucleotide reduced => FMN + H+ + H2O + Sulfite + Aminoacetaldehyde C2H5NO | cytosol | - | JMOCGI_03799 | -
FMN dependent monooxygenase  sulfoacetate | O2 + Flavin mononucleotide reduced + Sulfoacetate => FMN + Glyoxylate + H+ + H2O + Sulfite | cytosol | - | JMOCGI_03799 | -
FMN dependent monooxygenase  isethionate | O2 + Flavin mononucleotide reduced + Isethionate => FMN + Glycolaldehyde + H+ + H2O + Sulfite | cytosol | - | JMOCGI_03799 | -
FmnRD dependent monooxygenase  methanesulfonate | Methanesulfonate + O2 + Flavin mononucleotide reduced => Formaldehyde + FMN + H+ + H2O + Sulfite | cytosol | - | JMOCGI_03799 | -